A KEGG organism pathway
Organism: Aminobacter sp. Y103A (Prokaryotes > Bacteria > Alphaproteobacteria > Aminobacter) (part 1 of 3)
Projected from a reference pathway through KEGG orthologs, so not all of it need apply to this organism.

## Reaction sequence 1
Step 1: beta-D-Glucose 6-phosphate <=> D-Glucono-1,5-lactone 6-phosphate. beta-D-Glucose 6-phosphate + NADP+ <=> D-Glucono-1,5-lactone 6-phosphate + NADPH + H+ (R02736, EC 1.1.1.363, 1.1.1.49). Catalysed by glucose-6-phosphate 1-dehydrogenase: Amn_14010. Alternatively: beta-D-Glucose 6-phosphate + NAD+ <=> D-Glucono-1,5-lactone 6-phosphate + NADH + H+ (R10907, EC 1.1.1.363). Catalysed by glucose-6-phosphate 1-dehydrogenase: Amn_14010.
Step 2: D-Glucono-1,5-lactone 6-phosphate <=> 6-Phospho-D-gluconate. D-Glucono-1,5-lactone 6-phosphate + H2O <=> 6-Phospho-D-gluconate (R02035, EC 3.1.1.31). Catalysed by 6-phosphogluconolactonase: Amn_14000.
Step 3: 6-Phospho-D-gluconate <=> D-Ribulose 5-phosphate. 6-Phospho-D-gluconate + NADP+ <=> D-Ribulose 5-phosphate + CO2 + NADPH + H+ (R01528, EC 1.1.1.44). Catalysed by 6-phosphogluconate dehydrogenase: Amn_04420. Alternatively: 6-Phospho-D-gluconate + NAD+ <=> D-Ribulose 5-phosphate + CO2 + NADH + H+ (R10221, EC 1.1.1.343). Catalysed by 6-phosphogluconate dehydrogenase: Amn_04420.
Step 4: D-Ribulose 5-phosphate <=> D-Xylulose 5-phosphate (R01529, EC 5.1.3.1). Catalysed by ribulose-phosphate 3-epimerase: Amn_03210.
Step 5: From the product of step 3: D-Ribulose 5-phosphate <=> D-Ribose 5-phosphate. D-Ribose 5-phosphate <=> D-Ribulose 5-phosphate (R01056, EC 5.3.1.6). Catalysed by ribose 5-phosphate isomerase A: Amn_32880.
Step 6: D-Ribose 5-phosphate + D-Xylulose 5-phosphate <=> Sedoheptulose 7-phosphate + D-Glyceraldehyde 3-phosphate. Sedoheptulose 7-phosphate + D-Glyceraldehyde 3-phosphate <=> D-Ribose 5-phosphate + D-Xylulose 5-phosphate (R01641, EC 2.2.1.1). Catalysed by transketolase: Amn_12540, Amn_47880.
Step 7: Sedoheptulose 7-phosphate + D-Glyceraldehyde 3-phosphate <=> D-Erythrose 4-phosphate + D-Fructose 6-phosphate (R08575, EC 2.2.1.2). Catalysed by transaldolase: Amn_50680.
Step 8: D-Erythrose 4-phosphate + D-Xylulose 5-phosphate <=> D-Fructose 6-phosphate + D-Glyceraldehyde 3-phosphate. D-Fructose 6-phosphate + D-Glyceraldehyde 3-phosphate <=> D-Erythrose 4-phosphate + D-Xylulose 5-phosphate (R01067, EC 2.2.1.1). Catalysed by transketolase: Amn_12540, Amn_47880.
Step 9: D-Fructose 6-phosphate <=> alpha-D-Glucose 6-phosphate. alpha-D-Glucose 6-phosphate <=> D-Fructose 6-phosphate (R13199, EC 5.3.1.9). Catalysed by glucose-6-phosphate isomerase: Amn_08490.
Step 10: alpha-D-Glucose 6-phosphate <=> beta-D-Glucose 6-phosphate (R02739, EC 5.3.1.9). Catalysed by glucose-6-phosphate isomerase: Amn_08490.

## Reaction sequence 2
Step 1: L-Aspartate <=> 4-Phospho-L-aspartate. ATP + L-Aspartate <=> ADP + 4-Phospho-L-aspartate (R00480, EC 2.7.2.4). Catalysed by aspartate kinase: Amn_45530, Amn_pa02010.
Step 2: 4-Phospho-L-aspartate <=> L-Aspartate 4-semialdehyde. L-Aspartate 4-semialdehyde + Orthophosphate + NADP+ <=> 4-Phospho-L-aspartate + NADPH + H+ (R02291, EC 1.2.1.11). Catalysed by aspartate-semialdehyde dehydrogenase: Amn_53820.
Step 3: L-Aspartate 4-semialdehyde <=> L-2,4-Diaminobutanoate. L-Glutamate + L-Aspartate 4-semialdehyde <=> 2-Oxoglutarate + L-2,4-Diaminobutanoate (R06977, EC 2.6.1.76). Catalysed by diaminobutyrate-2-oxoglutarate transaminase: Amn_pa02040; L-2,4-diaminobutyrate transaminase: Amn_11550.
Step 4: L-2,4-Diaminobutanoate <=> N(gamma)-Acetyldiaminobutyrate. L-2,4-Diaminobutanoate + Acetyl-CoA <=> N(gamma)-Acetyldiaminobutyrate + CoA (R06978, EC 2.3.1.178). Catalysed by L-2,4-diaminobutyric acid acetyltransferase: Amn_pa02050.
Step 5: N(gamma)-Acetyldiaminobutyrate <=> Ectoine. N(gamma)-Acetyldiaminobutyrate <=> H2O + Ectoine (R06979, EC 4.2.1.108). Catalysed by L-ectoine synthase: Amn_pa02030.

## Reaction sequence 3
Step 1: beta-D-Glucose 6-phosphate <=> D-Glucono-1,5-lactone 6-phosphate. Reaction R02736 (Amn_14010), as in step 1 of reaction sequence 1.
Step 2: D-Glucono-1,5-lactone 6-phosphate <=> 6-Phospho-D-gluconate. Reaction R02035 (Amn_14000), as in step 2 of reaction sequence 1.
Step 3: 6-Phospho-D-gluconate <=> 2-Dehydro-3-deoxy-6-phospho-D-gluconate. 6-Phospho-D-gluconate <=> 2-Dehydro-3-deoxy-6-phospho-D-gluconate + H2O (R02036, EC 4.2.1.12). Catalysed by phosphogluconate dehydratase: Amn_13990.
Step 4: 2-Dehydro-3-deoxy-6-phospho-D-gluconate <=> D-Glyceraldehyde 3-phosphate + Pyruvate (R05605, EC 4.1.2.14). Catalysed by 2-dehydro-3-deoxyphosphogluconate aldolase / (4S)-4-hydroxy-2-oxoglutarate aldolase: Amn_42870.

## Reaction sequence 4
Step 1: Nitrate <=> Nitrite. Nitrite + Acceptor + H2O <=> Nitrate + Reduced acceptor (R00798, EC 1.7.99.-). Catalysed by assimilatory nitrate reductase catalytic subunit: Amn_16570.
Step 2: Nitrite <=> Ammonia. Ammonia + 3 NAD+ + 2 H2O <=> Nitrite + 3 NADH + 3 H+ (R00787, EC 1.7.1.4). Catalysed by nitrite reductase [NAD(P)H] small subunit: Amn_16560; nitrite reductase [NAD(P)H] large subunit: Amn_16550. Alternatively: Ammonia + 3 NADP+ + 2 H2O <=> Nitrite + 3 NADPH + 3 H+ (R00789, EC 1.7.1.4). Catalysed by nitrite reductase [NAD(P)H] small subunit: Amn_16560; nitrite reductase [NAD(P)H] large subunit: Amn_16550.

## Reaction sequence 5
Step 1: Acetyl-CoA <=> Acetyl phosphate. Acetyl-CoA + Orthophosphate <=> CoA + Acetyl phosphate (R00230, EC 2.3.1.8). Catalysed by phosphate acetyltransferase: Amn_pa01130.
Step 2: Acetyl phosphate <=> Acetate. ATP + Acetate <=> ADP + Acetyl phosphate (R00315, EC 2.7.2.1). Catalysed by acetate kinase: Amn_31870.

## Reaction sequence 6
Step 1: Phosphoenolpyruvate + CO2 <=> Oxaloacetate. Orthophosphate + Oxaloacetate <=> H2O + Phosphoenolpyruvate + CO2 (R00345, EC 4.1.1.31). Catalysed by phosphoenolpyruvate carboxylase: Amn_pa03020.
Step 2: Oxaloacetate <=> (S)-Malate. (S)-Malate + NAD+ <=> Oxaloacetate + NADH + H+ (R00342, EC 1.1.1.37). Catalysed by malate dehydrogenase: Amn_52600.

## Reaction sequence 7
Step 1: (S)-Malate <=> Pyruvate + CO2. (S)-Malate + NADP+ <=> Pyruvate + CO2 + NADPH + H+ (R00216, EC 1.1.1.40). Catalysed by malate dehydrogenase (oxaloacetate-decarboxylating)(NADP+): Amn_02820, Amn_25710.
Step 2: Pyruvate <=> Phosphoenolpyruvate. ATP + Pyruvate + Orthophosphate <=> AMP + Phosphoenolpyruvate + Diphosphate (R00206, EC 2.7.9.1). Catalysed by pyruvate, orthophosphate dikinase: Amn_16710.

## Reaction sequence 8 (genes listed for only part of it)
Step 1: Acetyl-CoA <=> Pyruvate. 2 Reduced ferredoxin + Acetyl-CoA + CO2 + 2 H+ <=> 2 Oxidized ferredoxin + Pyruvate + CoA (R01196, EC 1.2.7.11). Catalysed by 2-oxoglutarate/2-oxoacid ferredoxin oxidoreductase subunit alpha: Amn_pa03770; 2-oxoglutarate/2-oxoacid ferredoxin oxidoreductase subunit beta: Amn_pa03760.
Step 2: Pyruvate <=> Phosphoenolpyruvate. Reaction R00206 (Amn_16710), as in step 2 of reaction sequence 7.
Step 3: Phosphoenolpyruvate <=> Oxaloacetate. Reaction R00345 (Amn_pa03020), as in step 1 of reaction sequence 6.
- Alternative to steps 2-3: Pyruvate <=> Oxaloacetate. ATP + Pyruvate + HCO3- <=> ADP + Orthophosphate + Oxaloacetate (R00344, EC 6.4.1.1). Catalysed by pyruvate carboxylase: Amn_50110.
Step 4: Oxaloacetate <=> (S)-Malate. Reaction R00342 (Amn_52600), as in step 2 of reaction sequence 6.
Step 5: (S)-Malate <=> Fumarate. (S)-Malate <=> Fumarate + H2O (R01082, EC 4.2.1.2). Catalysed by fumarate hydratase, class I: Amn_11530; fumarate hydratase, class II: Amn_22070.
Step 6: Fumarate <=> Succinate. Quinone + Succinate <=> Hydroquinone + Fumarate (R02164, EC 1.3.5.1). Catalysed by succinate dehydrogenase flavoprotein subunit: Amn_52250; succinate dehydrogenase iron-sulfur subunit: Amn_52220; succinate dehydrogenase cytochrome b subunit: Amn_52270; succinate dehydrogenase membrane anchor subunit: Amn_52260.
Step 7: Succinate <=> Succinyl-CoA. ATP + Succinate + CoA <=> ADP + Orthophosphate + Succinyl-CoA (R00405, EC 6.2.1.5). Catalysed by succinyl-CoA synthetase alpha subunit: Amn_52580; succinyl-CoA synthetase beta subunit: Amn_52590.
Step 8: Succinyl-CoA <=> 2-Oxoglutarate. 2 Reduced ferredoxin + Succinyl-CoA + CO2 + 2 H+ <=> 2 Oxidized ferredoxin + 2-Oxoglutarate + CoA (R01197, EC 1.2.7.11, 1.2.7.3). Catalysed by 2-oxoglutarate/2-oxoacid ferredoxin oxidoreductase subunit alpha: Amn_pa03770; 2-oxoglutarate/2-oxoacid ferredoxin oxidoreductase subunit beta: Amn_pa03760; 2-oxoglutarate ferredoxin oxidoreductase subunit delta: Amn_pa03780; 2-oxoglutarate ferredoxin oxidoreductase subunit gamma: Amn_pa03790.
Step 9: 2-Oxoglutarate <=> Isocitrate. Isocitrate + NADP+ <=> 2-Oxoglutarate + CO2 + NADPH + H+ (R00267, EC 1.1.1.42). Catalysed by isocitrate dehydrogenase: Amn_25300.
Step 10: Isocitrate <=> cis-Aconitate. Isocitrate <=> cis-Aconitate + H2O (R01900, EC 4.2.1.3). Catalysed by aconitate hydratase: Amn_52620.
Step 11: cis-Aconitate <=> Citrate. Citrate <=> cis-Aconitate + H2O (R01325, EC 4.2.1.3). Catalysed by aconitate hydratase: Amn_52620.
Step 12: Citrate <=> (3S)-Citryl-CoA. Reaction R01322. No gene is listed for this step.
Step 13: (3S)-Citryl-CoA <=> Oxaloacetate + Acetyl-CoA. Reaction R00354. No gene is listed for this step.

## Reaction sequence 9 (genes listed for only part of it)
Step 1: CO2 + D-Ribulose 1,5-bisphosphate <=> 3-Phospho-D-glycerate. Reaction R00024. No gene is listed for this step.
Step 2: 3-Phospho-D-glycerate <=> 3-Phospho-D-glyceroyl phosphate. ATP + 3-Phospho-D-glycerate <=> ADP + 3-Phospho-D-glyceroyl phosphate (R01512, EC 2.7.2.3). Catalysed by phosphoglycerate kinase: Amn_47930.
Step 3: 3-Phospho-D-glyceroyl phosphate <=> D-Glyceraldehyde 3-phosphate. D-Glyceraldehyde 3-phosphate + Orthophosphate + NAD+ <=> 3-Phospho-D-glyceroyl phosphate + NADH + H+ (R01061, EC 1.2.1.12). Catalysed by glyceraldehyde 3-phosphate dehydrogenase (phosphorylating): Amn_47890.
Step 4: D-Glyceraldehyde 3-phosphate <=> Glycerone phosphate (R01015, EC 5.3.1.1). Catalysed by triosephosphate isomerase (TIM): Amn_26500.
Step 5: D-Glyceraldehyde 3-phosphate + Glycerone phosphate <=> D-Fructose 1,6-bisphosphate. D-Fructose 1,6-bisphosphate <=> Glycerone phosphate + D-Glyceraldehyde 3-phosphate (R01068, EC 4.1.2.13). Catalysed by fructose-bisphosphate aldolase, class I: Amn_47950.
Step 6: D-Fructose 1,6-bisphosphate <=> D-Fructose 6-phosphate. D-Fructose 1,6-bisphosphate + H2O <=> D-Fructose 6-phosphate + Orthophosphate (R00762, EC 3.1.3.11). Catalysed by fructose-1,6-bisphosphatase II / sedoheptulose-1,7-bisphosphatase: Amn_30260.
Step 7: D-Fructose 6-phosphate + D-Glyceraldehyde 3-phosphate <=> D-Erythrose 4-phosphate + D-Xylulose 5-phosphate. Reaction R01067 (Amn_12540, Amn_47880), as in step 8 of reaction sequence 1.
Step 8: D-Erythrose 4-phosphate + Glycerone phosphate <=> Sedoheptulose 1,7-bisphosphate. Sedoheptulose 1,7-bisphosphate <=> Glycerone phosphate + D-Erythrose 4-phosphate (R01829, EC 4.1.2.13). Catalysed by fructose-bisphosphate aldolase, class I: Amn_47950.
Step 9: From the product of step 7: D-Erythrose 4-phosphate + D-Fructose 6-phosphate <=> Sedoheptulose 7-phosphate + D-Glyceraldehyde 3-phosphate. Reaction R08575 (Amn_50680), as in step 7 of reaction sequence 1.
Step 10: From the product of step 8: Sedoheptulose 1,7-bisphosphate <=> Sedoheptulose 7-phosphate. Sedoheptulose 1,7-bisphosphate + H2O <=> Sedoheptulose 7-phosphate + Orthophosphate (R01845, EC 3.1.3.11, 3.1.3.37). Catalysed by fructose-1,6-bisphosphatase II / sedoheptulose-1,7-bisphosphatase: Amn_30260.
Step 11: Sedoheptulose 7-phosphate + D-Glyceraldehyde 3-phosphate <=> D-Ribose 5-phosphate + D-Xylulose 5-phosphate. Reaction R01641 (Amn_12540, Amn_47880), as in step 6 of reaction sequence 1.
Step 12: D-Ribose 5-phosphate <=> D-Ribulose 5-phosphate. Reaction R01056 (Amn_32880), as in step 5 of reaction sequence 1.
Step 13: From the product of step 11: D-Xylulose 5-phosphate <=> D-Ribulose 5-phosphate. Reaction R01529 (Amn_03210), as in step 4 of reaction sequence 1.
Step 14: D-Ribulose 5-phosphate <=> D-Ribulose 1,5-bisphosphate. Reaction R01523. No gene is listed for this step.

## Reaction sequence 10
Step 1: Glycine <=> L-Serine. 5,10-Methylenetetrahydrofolate + Glycine + H2O <=> Tetrahydrofolate + L-Serine (R00945, EC 2.1.2.1). Catalysed by glycine hydroxymethyltransferase: Amn_11660, Amn_23850, Amn_38140, Amn_pa03030.
Step 2: L-Serine <=> Hydroxypyruvate. L-Serine + Glyoxylate <=> Hydroxypyruvate + Glycine (R00588, EC 2.6.1.45). Catalysed by alanine-glyoxylate transaminase / serine-glyoxylate transaminase / serine-pyruvate transaminase: Amn_pa02860.
Step 3: Hydroxypyruvate <=> D-Glycerate. D-Glycerate + NAD+ <=> Hydroxypyruvate + NADH + H+ (R01388, EC 1.1.1.26, 1.1.1.81). Catalysed by glyoxylate reductase: Amn_07200; glyoxylate/hydroxypyruvate reductase: Amn_07480.
Step 4: D-Glycerate <=> 2-Phospho-D-glycerate. D-Glycerate + ATP <=> 2-Phospho-D-glycerate + ADP (R08572, EC 2.7.1.165). Catalysed by glycerate 2-kinase: Amn_44250, Amn_pa02910.
Step 5: 2-Phospho-D-glycerate <=> Phosphoenolpyruvate. 2-Phospho-D-glycerate <=> Phosphoenolpyruvate + H2O (R00658, EC 4.2.1.11). Catalysed by enolase 1/2/3: Amn_26590.
Step 6: Phosphoenolpyruvate <=> Oxaloacetate. Reaction R00345 (Amn_pa03020), as in step 1 of reaction sequence 6.
Step 7: Oxaloacetate <=> (S)-Malate. Reaction R00342 (Amn_52600), as in step 2 of reaction sequence 6.
Step 8: (S)-Malate <=> L-Malyl-CoA. ATP + (S)-Malate + CoA <=> ADP + Orthophosphate + L-Malyl-CoA (R01256, EC 6.2.1.9). Catalysed by malate-CoA ligase subunit alpha: Amn_pa02890; malate-CoA ligase subunit beta: Amn_pa02880.
Step 9: L-Malyl-CoA <=> Glyoxylate. L-Malyl-CoA <=> Acetyl-CoA + Glyoxylate (R00473, EC 4.1.3.24). Catalysed by malyl-CoA/(S)-citramalyl-CoA lyase: Amn_pa02870.
Step 10: Glyoxylate <=> Glycine. Reaction R00588 (Amn_pa02860), as in step 2 of reaction sequence 10.

## Reaction sequence 11 (genes listed for only part of it)
Step 1: Acetyl-CoA <=> Acetoacetyl-CoA. 2 Acetyl-CoA <=> CoA + Acetoacetyl-CoA (R00238, EC 2.3.1.9). Catalysed by acetyl-CoA C-acetyltransferase: Amn_09070, Amn_17200, Amn_27700, Amn_27980, Amn_48450, Amn_49870, Amn_pb02530.
Step 2: Acetoacetyl-CoA <=> (R)-3-Hydroxybutanoyl-CoA. (R)-3-Hydroxybutanoyl-CoA + NADP+ <=> Acetoacetyl-CoA + NADPH + H+ (R01977, EC 1.1.1.36). Catalysed by acetoacetyl-CoA reductase: Amn_28100, Amn_49860.
Step 3: (R)-3-Hydroxybutanoyl-CoA <=> Crotonoyl-CoA. Reaction R03027. No gene is listed for this step.
Step 4: Crotonoyl-CoA <=> (2S)-Ethylmalonyl-CoA. Reaction R09291. No gene is listed for this step.
Step 5: (2S)-Ethylmalonyl-CoA <=> (2R)-Ethylmalonyl-CoA (R09979, EC 5.1.99.1). Catalysed by methylmalonyl-CoA/ethylmalonyl-CoA epimerase: Amn_34870.
Step 6: (2R)-Ethylmalonyl-CoA <=> (2S)-Methylsuccinyl-CoA. Reaction R09292. No gene is listed for this step.
Step 7: (2S)-Methylsuccinyl-CoA <=> 2-Methylfumaryl-CoA. Reaction R09293. No gene is listed for this step.
Step 8: 2-Methylfumaryl-CoA <=> L-erythro-3-Methylmalyl-CoA. Reaction R05076. No gene is listed for this step.
Step 9: L-erythro-3-Methylmalyl-CoA <=> Propanoyl-CoA + Glyoxylate. Propanoyl-CoA + Glyoxylate <=> L-erythro-3-Methylmalyl-CoA (R00934, EC 4.1.3.24). Catalysed by malyl-CoA/(S)-citramalyl-CoA lyase: Amn_pa02870.
Step 10: Glyoxylate <=> L-Malyl-CoA. Reaction R00473 (Amn_pa02870), as in step 9 of reaction sequence 10.
Step 11: L-Malyl-CoA <=> (S)-Malate. Reaction R10612. No gene is listed for this step.
Step 12: From the product of step 9: Propanoyl-CoA <=> (S)-Methylmalonyl-CoA. ATP + Propanoyl-CoA + HCO3- <=> ADP + Orthophosphate + (S)-Methylmalonyl-CoA (R01859, EC 6.4.1.3). Catalysed by propionyl-CoA carboxylase alpha subunit: Amn_54020; propionyl-CoA carboxylase beta subunit: Amn_54010.
Step 13: (S)-Methylmalonyl-CoA <=> (R)-Methylmalonyl-CoA. (R)-Methylmalonyl-CoA <=> (S)-Methylmalonyl-CoA (R02765, EC 5.1.99.1). Catalysed by methylmalonyl-CoA/ethylmalonyl-CoA epimerase: Amn_34870.
Step 14: (R)-Methylmalonyl-CoA <=> Succinyl-CoA (R00833, EC 5.4.99.2). Catalysed by methylmalonyl-CoA mutase: Amn_54040.

## Reaction sequence 12 (genes listed for only part of it)
Step 1: L-Lysine <=> 5-Aminopentanamide. Reaction R00449. No gene is listed for this step.
Step 2: 5-Aminopentanamide <=> 5-Aminopentanoate. Reaction R02273. No gene is listed for this step.
Step 3: 5-Aminopentanoate <=> 5-Oxopentanoate. 5-Aminopentanoate + 2-Oxoglutarate <=> 5-Oxopentanoate + L-Glutamate (R02274, EC 2.6.1.48). Catalysed by 4-aminobutyrate aminotransferase / (S)-3-amino-2-methylpropionate transaminase / 5-aminovalerate transaminase: Amn_23040.
Step 4: 5-Oxopentanoate <=> Glutarate. 5-Oxopentanoate + NAD+ + H2O <=> Glutarate + NADH + H+ (R02401, EC 1.2.1.20). Catalysed by succinate-semialdehyde dehydrogenase / glutarate-semialdehyde dehydrogenase: Amn_02210, Amn_10100, Amn_11520, Amn_23030, Amn_24870, Amn_33580, Amn_pa01680, Amn_pb01170.
Step 5: Glutarate + 2-Oxoglutarate <=> (S)-2-Hydroxyglutarate + Succinate. Reaction R12216. No gene is listed for this step.
Step 6: (S)-2-Hydroxyglutarate <=> 2-Oxoglutarate. Reaction R12217. No gene is listed for this step.
Step 7: From the product of step 4: Glutarate <=> Glutaryl-CoA. Glutarate + Succinyl-CoA <=> Glutaryl-CoA + Succinate (R13035, EC 2.8.3.-). Catalysed by glutaryl-CoA transferase: Amn_36750.
Step 8: Glutaryl-CoA <=> Crotonoyl-CoA. Glutaryl-CoA + Electron-transferring flavoprotein <=> Crotonoyl-CoA + Reduced electron-transferring flavoprotein + CO2 (R02488, EC 1.3.8.6). Catalysed by glutaryl-CoA dehydrogenase: Amn_22530.
Step 9: Crotonoyl-CoA <=> (S)-3-Hydroxybutanoyl-CoA. (S)-3-Hydroxybutanoyl-CoA <=> Crotonoyl-CoA + H2O (R03026, EC 4.2.1.17). Catalysed by enoyl-CoA hydratase: Amn_07290; 3-hydroxyacyl-CoA dehydrogenase / enoyl-CoA hydratase / 3-hydroxybutyryl-CoA epimerase: Amn_09080.
Step 10: (S)-3-Hydroxybutanoyl-CoA <=> Acetoacetyl-CoA. (S)-3-Hydroxybutanoyl-CoA + NAD+ <=> Acetoacetyl-CoA + NADH + H+ (R01975, EC 1.1.1.35). Catalysed by 3-hydroxyacyl-CoA dehydrogenase / enoyl-CoA hydratase / 3-hydroxybutyryl-CoA epimerase: Amn_09080; 3-hydroxyacyl-CoA dehydrogenase: Amn_27920, Amn_pa02250.
Step 11: Acetoacetyl-CoA <=> Acetyl-CoA. Reaction R00238 (Amn_09070, Amn_17200, Amn_27700, Amn_27980, Amn_48450, Amn_49870, Amn_pb02530), as in step 1 of reaction sequence 11.

## Reaction sequence 13
Step 1: Sulfate <=> Adenylyl sulfate. ATP + Sulfate <=> Diphosphate + Adenylyl sulfate (R00529, EC 2.7.7.4). Catalysed by bifunctional enzyme CysN/CysC: Amn_16910; sulfate adenylyltransferase subunit 2: Amn_16900.
Step 2: Adenylyl sulfate <=> 3'-Phosphoadenylyl sulfate. ATP + Adenylyl sulfate <=> ADP + 3'-Phosphoadenylyl sulfate (R00509, EC 2.7.1.25). Catalysed by bifunctional enzyme CysN/CysC: Amn_16910.
Step 3: 3'-Phosphoadenylyl sulfate <=> Sulfite. Thioredoxin + 3'-Phosphoadenylyl sulfate <=> Thioredoxin disulfide + Sulfite + Adenosine 3',5'-bisphosphate (R02021, EC 1.8.4.8). Catalysed by phosphoadenosine phosphosulfate reductase: Amn_04750.
Step 4: Sulfite <=> Hydrogen sulfide. Hydrogen sulfide + 3 NADP+ + 3 H2O <=> Sulfite + 3 NADPH + 3 H+ (R00858, EC 1.8.1.2). Catalysed by sulfite reductase (NADPH) hemoprotein beta-component: Amn_04740.

## Reaction sequence 14 (genes listed for only part of it)
Step 1: S,S-Dimethyl-beta-propiothetin <=> 3-(Methylthio)propanoate. Reaction R10333. No gene is listed for this step.
Step 2: 3-(Methylthio)propanoate <=> 3-(Methylthio)propanoyl-CoA. ATP + 3-(Methylthio)propanoate + CoA <=> AMP + Diphosphate + 3-(Methylthio)propanoyl-CoA (R10820, EC 6.2.1.44). Catalysed by 3-(methylthio)propionyl---CoA ligase: Amn_16740, Amn_49310.
Step 3: 3-(Methylthio)propanoyl-CoA <=> 3-(Methylthio)acryloyl-CoA. 3-(Methylthio)propanoyl-CoA + Acceptor <=> 3-(Methylthio)acryloyl-CoA + Reduced acceptor (R11130, EC 1.3.99.41). Catalysed by 3-(methylsulfanyl)propanoyl-CoA dehydrogenase: Amn_09050, Amn_15890, Amn_19970.
Step 4: 3-(Methylthio)acryloyl-CoA <=> Methanethiol + Acetaldehyde. 3-(Methylthio)acryloyl-CoA + 2 H2O <=> Acetaldehyde + Methanethiol + CoA + CO2 (R10936, EC 4.2.1.155). Catalysed by (methylthio)acryloyl-CoA hydratase: Amn_19980.

## Reaction sequence 15 (genes listed for only part of it)
Step 1: Catechol <=> cis,cis-Muconate. Reaction R00817. No gene is listed for this step.
Step 2: cis,cis-Muconate <=> (S)-5-Oxo-2,5-dihydrofuran-2-acetate (R06989, EC 5.5.1.1). Catalysed by muconate cycloisomerase: Amn_pa01230.
Step 3: (S)-5-Oxo-2,5-dihydrofuran-2-acetate <=> 2-Oxo-2,3-dihydrofuran-5-acetate. Reaction R06990. No gene is listed for this step.
Step 4: 2-Oxo-2,3-dihydrofuran-5-acetate <=> 3-Oxoadipate. 2-Oxo-2,3-dihydrofuran-5-acetate + H2O <=> 3-Oxoadipate (R02991, EC 3.1.1.24). Catalysed by 3-oxoadipate enol-lactonase: Amn_02270.

## Further reactions
- Acetyl-CoA <=> Malonyl-CoA. ATP + Acetyl-CoA + HCO3- <=> ADP + Orthophosphate + Malonyl-CoA (R00742, EC 6.4.1.2). Catalysed by acetyl-CoA carboxylase, biotin carboxylase subunit: Amn_31330; acetyl-CoA carboxylase carboxyl transferase subunit alpha: Amn_46600; acetyl-CoA carboxylase carboxyl transferase subunit beta: Amn_00450; acetyl-CoA carboxylase biotin carboxyl carrier protein: Amn_31320.
- 3-Hydroxypropionyl-CoA <=> Propenoyl-CoA. 3-Hydroxypropionyl-CoA <=> Propenoyl-CoA + H2O (R03045, EC 4.2.1.17). Catalysed by enoyl-CoA hydratase: Amn_07290; 3-hydroxyacyl-CoA dehydrogenase / enoyl-CoA hydratase / 3-hydroxybutyryl-CoA epimerase: Amn_09080.
- Propenoyl-CoA <=> Propanoyl-CoA. Propanoyl-CoA + NADP+ <=> Propenoyl-CoA + NADPH + H+ (R00919, EC 1.3.1.-). Catalysed by acrylyl-CoA reductase (NADPH): Amn_pa04590.
- (3S)-Citramalyl-CoA <=> Acetyl-CoA + Pyruvate (R00237, EC 4.1.3.25). Catalysed by malyl-CoA/(S)-citramalyl-CoA lyase: Amn_pa02870.
- Catechol <=> 2-Hydroxymuconate semialdehyde. Catechol + Oxygen <=> 2-Hydroxymuconate semialdehyde (R00816, EC 1.13.11.2). Catalysed by catechol 2,3-dioxygenase: Amn_32830.
- 2-Hydroxymuconate <=> gamma-Oxalocrotonate (R03966, EC 5.3.2.6). Catalysed by 4-oxalocrotonate tautomerase: Amn_04580, Amn_20070, Amn_pa01330, Amn_pa03440.
- 4-Methylcatechol <=> 2-Hydroxy-5-methyl-cis,cis-muconic semialdehyde. 4-Methylcatechol + Oxygen <=> 2-Hydroxy-5-methyl-cis,cis-muconic semialdehyde (R05295, EC 1.13.11.2). Catalysed by catechol 2,3-dioxygenase: Amn_32830.
- 2-Hydroxy-5-methyl-cis,cis-muconate <=> 2-Oxo-5-methyl-cis-muconate (R05389, EC 5.3.2.6). Catalysed by 4-oxalocrotonate tautomerase: Amn_04580, Amn_20070, Amn_pa01330, Amn_pa03440.
- Oxaloacetate + Acetyl-CoA <=> Citrate. Citrate + CoA <=> Acetyl-CoA + H2O + Oxaloacetate (R00351, EC 2.3.3.1). Catalysed by citrate synthase: Amn_26410, Amn_38560, Amn_38570.
- Isocitrate <=> Oxalosuccinate. Isocitrate + NADP+ <=> Oxalosuccinate + NADPH + H+ (R01899, EC 1.1.1.42). Catalysed by isocitrate dehydrogenase: Amn_25300.
- Oxalosuccinate <=> 2-Oxoglutarate. Oxalosuccinate <=> 2-Oxoglutarate + CO2 (R00268, EC 1.1.1.42). Catalysed by isocitrate dehydrogenase: Amn_25300.
- 2-Oxoglutarate <=> L-Glutamate. L-Glutamate + NADP+ + H2O <=> 2-Oxoglutarate + Ammonia + NADPH + H+ (R00248, EC 1.4.1.13, 1.4.1.4). Catalysed by glutamate dehydrogenase (NADP+): Amn_53100; glutamate synthase (NADPH) large chain: Amn_43160; glutamate synthase (NADPH) small chain: Amn_43150.
- L-Lysine <=> D-Lysine (R00460, EC 5.1.1.10). Catalysed by amino-acid racemase: Amn_27020, Amn_39850.
- D-Lysine <=> 6-Amino-2-oxohexanoate (R13034). Catalysed by D-lysine oxidase: Amn_37500.
- L-Pipecolate <=> (S)-2,3,4,5-Tetrahydropyridine-2-carboxylate. (S)-2,3,4,5-Tetrahydropyridine-2-carboxylate <=> L-Pipecolate (R08414). Catalysed by L-pipecolate oxidase: Amn_37630.
- L-2-Aminoadipate 6-semialdehyde <=> L-2-Aminoadipate (R13037). Catalysed by L-aminoadipate-semialdehyde dehydrogenase: Amn_37620, Amn_52920.
- 2-Oxoadipate <=> (R)-2-Hydroxyglutarate. 2-Oxoadipate + Oxygen <=> (R)-2-Hydroxyglutarate + CO2 (R13011, EC 1.13.11.93). Catalysed by 2-oxoadipate dioxygenase/decarboxylase: Amn_37600.
- trans-Cinnamate <=> cis-3-(3-Carboxyethenyl)-3,5-cyclohexadiene-1,2-diol. trans-Cinnamate + Oxygen + NADH + H+ <=> cis-3-(3-Carboxyethenyl)-3,5-cyclohexadiene-1,2-diol + NAD+ (R06783, EC 1.14.12.19). Catalysed by 3-phenylpropionate/trans-cinnamate dioxygenase ferredoxin reductase component: Amn_03040, Amn_08520, Amn_41980; 3-phenylpropionate/trans-cinnamate dioxygenase ferredoxin component: Amn_41970.
- trans-3-Hydroxycinnamate <=> trans-2,3-Dihydroxycinnamate. trans-3-Hydroxycinnamate + Oxygen + NADH + H+ <=> trans-2,3-Dihydroxycinnamate + H2O + NAD+ (R06787, EC 1.14.13.127). Catalysed by 3-(3-hydroxy-phenyl)propionate hydroxylase: Amn_pb00630.
- 5-Carboxy-2-pentenoyl-CoA <=> (3S)-3-Hydroxyadipyl-CoA. 5-Carboxy-2-pentenoyl-CoA + H2O <=> (3S)-3-Hydroxyadipyl-CoA (R06942, EC 4.2.1.17). Catalysed by enoyl-CoA hydratase: Amn_07290; 3-hydroxyacyl-CoA dehydrogenase / enoyl-CoA hydratase / 3-hydroxybutyryl-CoA epimerase: Amn_09080.
- (3S)-3-Hydroxyadipyl-CoA <=> 3-Oxoadipyl-CoA. (3S)-3-Hydroxyadipyl-CoA + NAD+ <=> 3-Oxoadipyl-CoA + NADH + H+ (R06941, EC 1.1.1.157, 1.1.1.35). Catalysed by 3-hydroxybutyryl-CoA dehydrogenase: Amn_45990, Amn_pb02480, Amn_pb02520; 3-hydroxyacyl-CoA dehydrogenase / enoyl-CoA hydratase / 3-hydroxybutyryl-CoA epimerase: Amn_09080.
- 3-Oxoadipyl-CoA <=> Succinyl-CoA. Succinyl-CoA + Acetyl-CoA <=> CoA + 3-Oxoadipyl-CoA (R00829, EC 2.3.1.174). Catalysed by 3-oxoadipyl-CoA thiolase: Amn_pa02240.
- 6-Hydroxypseudooxynicotine <=> 2,6-Dihydroxypseudooxynicotine. 6-Hydroxypseudooxynicotine + Acceptor + H2O <=> 2,6-Dihydroxypseudooxynicotine + Reduced acceptor (R07514, EC 1.5.99.14). Catalysed by 6-hydroxypseudooxynicotine dehydrogenase subunit alpha: Amn_pb01250.

This pathway is Microbial metabolism in diverse environments - Aminobacter sp. Y103A.
KEGG pathway amis01120
Class: Pathway map
